A KEGG organism pathway
Organism: Pyrococcus furiosus COM1 (Prokaryotes > Archaea > Methanobacteriota > Pyrococcus)
Projected from a reference pathway through KEGG orthologs, so not all of it need apply to this organism.

Reaction sequence 1 (genes listed for only part of it):
Step 1: Acetyl-CoA => Pyruvate. 2 Reduced ferredoxin + Acetyl-CoA + CO2 + 2 H+ <=> 2 Oxidized ferredoxin + Pyruvate + CoA (R01196, EC 1.2.7.1, 1.2.7.11). Catalysed by pyruvate ferredoxin oxidoreductase alpha subunit: porA (PFC_04060); pyruvate ferredoxin oxidoreductase beta subunit: PFC_04055; pyruvate ferredoxin oxidoreductase delta subunit: porD (PFC_04065); 2-oxoglutarate/2-oxoacid ferredoxin oxidoreductase subunit alpha: PFC_02930, PFC_09735, PFC_09750; 2-oxoglutarate/2-oxoacid ferredoxin oxidoreductase subunit beta: PFC_02925, PFC_09730, PFC_09745; 2-oxoisovalerate/pyruvate ferredoxin oxidoreductase gamma subunit: PFC_04085.
Step 2: Pyruvate => Phosphoenolpyruvate. ATP + Pyruvate + H2O <=> AMP + Phosphoenolpyruvate + Orthophosphate (R00199, EC 2.7.9.2). Catalysed by pyruvate, water dikinase: PFC_07990.
Step 3: Phosphoenolpyruvate => Oxaloacetate. Orthophosphate + Oxaloacetate <=> H2O + Phosphoenolpyruvate + CO2 (R00345, EC 4.1.1.31). Catalysed by phosphoenolpyruvate carboxylase: PFC_08705.
Step 4: Oxaloacetate => (S)-Malate. Reaction R00342. No gene is listed for this step.
Step 5: (S)-Malate <=> Fumarate. (S)-Malate <=> Fumarate + H2O (R01082, EC 4.2.1.2). Catalysed by fumarate hydratase subunit alpha: PFC_09825; fumarate hydratase subunit beta: PFC_09830.
Step 6: Fumarate <=> Succinate. Reaction R02164 or R00402. No gene is listed for this step.
Step 7: Succinate => Succinyl-CoA. Reaction R00405. No gene is listed for this step.
Step 8: Succinyl-CoA => 2-Oxoglutarate. 2 Reduced ferredoxin + Succinyl-CoA + CO2 + 2 H+ <=> 2 Oxidized ferredoxin + 2-Oxoglutarate + CoA (R01197, EC 1.2.7.11, 1.2.7.3). Catalysed by 2-oxoglutarate/2-oxoacid ferredoxin oxidoreductase subunit alpha: PFC_02930, PFC_09735, PFC_09750; 2-oxoglutarate/2-oxoacid ferredoxin oxidoreductase subunit beta: PFC_02925, PFC_09730, PFC_09745; 2-oxoglutarate ferredoxin oxidoreductase subunit delta: PFC_09755; 2-oxoglutarate ferredoxin oxidoreductase subunit gamma: PFC_09725, PFC_09740.
Step 9: 2-Oxoglutarate => Isocitrate. Isocitrate + NADP+ <=> 2-Oxoglutarate + CO2 + NADPH + H+ (R00267, EC 1.1.1.42). Catalysed by isocitrate dehydrogenase: PFC_00070.
Step 10: Isocitrate => cis-Aconitate. Isocitrate <=> cis-Aconitate + H2O (R01900, EC 4.2.1.3). Catalysed by aconitate hydratase A / 2-methylisocitrate dehydratase: PFC_00065.
Step 11: cis-Aconitate => Citrate. Citrate <=> cis-Aconitate + H2O (R01325, EC 4.2.1.3). Catalysed by aconitate hydratase A / 2-methylisocitrate dehydratase: PFC_00065.
Step 12: Citrate => (3S)-Citryl-CoA. Reaction R01322. No gene is listed for this step.
Step 13: (3S)-Citryl-CoA => Oxaloacetate + Acetyl-CoA. Reaction R00354. No gene is listed for this step.

Further reactions:
  (S)-Methylmalonyl-CoA => (R)-Methylmalonyl-CoA. (R)-Methylmalonyl-CoA <=> (S)-Methylmalonyl-CoA (R02765, EC 5.1.99.1). Catalysed by methylmalonyl-CoA/ethylmalonyl-CoA epimerase: PFC_08840.
  (R)-Methylmalonyl-CoA <=> Succinyl-CoA (R00833, EC 5.4.99.2). Catalysed by methylmalonyl-CoA mutase, N-terminal domain: PFC_06620; methylmalonyl-CoA mutase, C-terminal domain: PFC_08850.
  Acetoacetyl-CoA => Acetyl-CoA. 2 Acetyl-CoA <=> CoA + Acetoacetyl-CoA (R00238, EC 2.3.1.9). Catalysed by acetyl-CoA C-acetyltransferase: PFC_04095.

The pathway described above: Carbon fixation pathways in prokaryotes - Pyrococcus furiosus COM1
KEGG pathway pfi00720
Class: Metabolism > Energy metabolism

Carbon fixation is an important pathway for autotrophs living in various environments. Plants and cyanobacteria fix CO2 as organic compounds using solar energy mainly by the reductive pentose phosphate cycle (also called Calvin cycle, Calvin-Benson cycle, or Calvin-Benson-Bassham cycle). There are, at least, five additional carbon fixation pathways known to exist in autotrophic bacteria and archaea, which differ in reducing compounds, energy source, and oxygen sensitivity of enzymes. (i) The reductive citric acid cycle (Arnon-Buchanan cycle) is found in microaerophiles and anaerobes, such as green sulfur bacteria. In one complete turn of this cycle, four molecules of CO2 are fixed by the enzymes that are sensitive to oxygen, resulting in the production of one molecule of oxaloacetate, which is itself an intermediate of the cycle. (ii) The reductive acetyl-CoA pathway (Wood-Ljungdahl pathway) is found in strictly anaerobic bacteria and archaea (Proteobacteria, Planctomycetes, Spirochaetes, and Euryarchaeota), some of which are methane-forming. A bifunctional enzyme, carbon monoxide dehydrogenase/acetyl-CoA synthase, catalyzes the reactions from CO2 to CO and from CO2 to a methyl group, and then to generate acetyl-CoA. (iii) The 3-hydroxypropionate bicycle is found in some green non-sulphur bacteria of the family Chloroflexaceae. In one complete turn of this bicycle, three molecules of bicarbonate are converted into one molecule of pyruvate. In addition, this bicycle provides the secondary benefit of useful intermediates for biosynthesis: acetyl-CoA, glyoxylate, and succinyl-CoA. (iv) The hydroxypropionate-hydroxybutyrate cycle is found in aerobic Crenarchaeota, Acidianus, Metallosphaera, and Sulfolobales. Some of the intermediates and the carboxylation reactions are the same as in the 3-hydroxypropionate bicycle. One complete turn of this cycle generates two molecules of acetyl-CoA, one of which is reutilized in the the cycle and the other is removed for cell material biosynthesis. (v) The dicarboxylate-hydroxybutyrate cycle was named after its intermediates: succinate (a kind of dicarboxylate) and hydroxybutyrate. This cycle has been found only in Ignicoccus hospitals, a strictly anaerobic hyperthermophilic archaea. Recent genome study suggests that this cycle may exist in Desulfurococcales (to which Ignicoccus belongs) and Thermoproteales (a taxon close to the origin of archaea). The first half of the cycle, from acetyl-CoA to succinate-CoA, corresponds to the reductive citric acid cycle and the latter half of the cycle, from succinate-CoA to two molecules of acetyl-CoA, corresponds to the hydroxypropionate-hydroxybutyrate cycle.
